Butanoate metabolism in Enterobacter nov ERR2221249
Subsystem of AGORA2 Enterobacter nov ERR2221249, a genome-scale metabolic model of Enterobacter nov ERR2221249, version 2.01. It holds 10 reactions and 14 genes.

1. (S)-3-Hydroxybutanoyl-coa[c] 3-epimerase, EC 5.1.2.3
   (S)-3-hydroxybutanoyl-CoA(4-) <-> (R)-3-hydroxybutanoyl-CoA(4-)  (cytosol)
   Genes: ERR2221249.contigs.RAST.CDS.986 or ERR2221249.contigs.RAST.CDS.5198

2. Acetyl-CoA:acetoacetyl-CoA transferase, reversible, EC 2.8.3.8
   Acetoacetyl-CoA + Acetate <-> Acetoacetate + Acetyl-CoA  (cytosol)
   Genes: unknown gene and ERR2221249.contigs.RAST.CDS.677

3. acetoin dehydrogenase complex, EC 2.3.1.190
   (R)-Acetoin + CoA + NAD+ <-> Acetaldehyde + Acetyl-CoA + H+ + NADH  (cytosol)
   Genes: ERR2221249.contigs.RAST.CDS.2626 and ERR2221249.contigs.RAST.CDS.2625 and ERR2221249.contigs.RAST.CDS.2624 and unknown gene

4. Acetyl-CoA:butyrate-CoA transferase, reversible, EC 2.8.3.8
   Acetate + Butanoyl-CoA <-> Acetyl-CoA + Butyrate  (cytosol)
   Genes: ERR2221249.contigs.RAST.CDS.677 and unknown gene

5. acetolactate decarboxylase, EC 4.1.1.5
   (S)-2-Acetolactate + H+ -> (R)-Acetoin + CO2  (cytosol)
   Genes: ERR2221249.contigs.RAST.CDS.5968

6. R R butanediol dehydrogenase, EC 1.1.1.4
   R R 2 3 Butanediol + NAD+ <-> (R)-Acetoin + H+ + NADH  (cytosol)
   Genes: ERR2221249.contigs.RAST.CDS.5966

7. acyl-CoA dehydrogenase (butanoyl-CoA), EC 1.3.8.1
   crotonoyl-CoA(4-) + H+ + NADH <-> Butanoyl-CoA + NAD+  (cytosol)
   Genes: ERR2221249.contigs.RAST.CDS.5943 or ERR2221249.contigs.RAST.CDS.5773

8. malate decarboxylating oxidoreductase (decarboxylating), EC 1.1.1.83
   D-Malate + NAD+ -> CO2 + NADH + Pyruvate  (cytosol)
   Genes: ERR2221249.contigs.RAST.CDS.3576 and ERR2221249.contigs.RAST.CDS.3576

9. (S,S)-Butane-2,3-diol:NAD+ oxidoreductase, EC 1.1.1.76
   (S,S)-2,3-Butanediol + NAD+ <-> (S)-Acetoin + H+ + NADH  (cytosol)
   Genes: ERR2221249.contigs.RAST.CDS.662

10. succinate-semialdehyde dehydrogenase (NAD), reversible, EC 1.2.1.16, 1.2.1.24
   H2O + NAD+ + Succinic semialdehyde <-> 2 H+ + NADH + Succinate  (cytosol)
   Genes: ERR2221249.contigs.RAST.CDS.4783 or ERR2221249.contigs.RAST.CDS.789

Genes: ERR2221249.contigs.RAST.CDS.986, ERR2221249.contigs.RAST.CDS.5198, ERR2221249.contigs.RAST.CDS.677, ERR2221249.contigs.RAST.CDS.5968, ERR2221249.contigs.RAST.CDS.5943, ERR2221249.contigs.RAST.CDS.5773, ERR2221249.contigs.RAST.CDS.2626, ERR2221249.contigs.RAST.CDS.2625, ERR2221249.contigs.RAST.CDS.2624, ERR2221249.contigs.RAST.CDS.5966, ERR2221249.contigs.RAST.CDS.3576, ERR2221249.contigs.RAST.CDS.662, ERR2221249.contigs.RAST.CDS.4783, ERR2221249.contigs.RAST.CDS.789